SRR9222354.asm1 (Gibbons-Lab/2021_microbiome_course_data): Cell Envelope Biosynthesis
Organism: an organism or community that the file does not name
35 reactions and 30 genes.
The model file names no subsystems; reactions are grouped by the subsystem or pathway that their identifiers have in BiGG, VMH, KEGG or MetaCyc, so a group may be only a fragment of its pathway.

- (R)-3-Hydroxyoctanoyl-[acyl-carrier protein] => H2O + Trans-Oct-2-enoyl-[acyl-carrier protein] in the cytosol. 3-hydroxyacyl-[acyl-carrier-protein] dehydratase (n-C8:0) (EC 2.3.1.-, 2.3.1.85, 2.3.1.86, 4.2.1.58, 4.2.1.59, 4.2.1.61), encoded by k79_93_228. KEGG R04537; MetaNetX MNXR94888.
- H+ + NADH + Trans-Oct-2-enoyl-[acyl-carrier protein] => NAD+ + Octanoyl-ACP (n-C8:0ACP) in the cytosol. Enoyl-[acyl-carrier-protein] reductase (NADH) (n-C8:0) (EC 2.3.1.-), encoded by k79_109_3 or k79_93_224. MetaNetX MNXR97867.
- H2O + Octanoyl-ACP (n-C8:0ACP) => Acyl carrier protein + H+ + Octanoate (n-C8:0) in the cytosol. Fatty-acyl-ACP hydrolase (EC 3.1.2.21), no gene assigned. MetaNetX MNXR99125.
- Acyl carrier protein + ATP + Tetradecenoate (n-C14:1) => AMP + Diphosphate + Cis-tetradec-7-enoyl-[acyl-carrier protein] (n-C14:1) in the cytosol. Acyl-[acyl-carrier-protein] synthetase  (n-C14:1) (EC 6.2.1.20), encoded by k79_93_119. MetaNetX MNXR95141.
- Acyl carrier protein + ATP + Hexadecenoate (n-C16:1) => AMP + Cis-hexadec-9-enoyl-[acyl-carrier protein] (n-C16:1) + Diphosphate in the cytosol. Acyl-[acyl-carrier-protein] synthetase  (n-C16:1), encoded by k79_93_119. MetaNetX MNXR95143.
- Acyl carrier protein + ATP + Dodecanoate (n-C12:0) => AMP + Dodecanoyl-ACP (n-C12:0ACP) + Diphosphate in the cytosol. Acyl-[acyl-carrier-protein] synthetase  (n-C12:0) (EC 6.2.1.), encoded by k79_93_119. MetaNetX MNXR95146.
- Acyl carrier protein + ATP + Octanoate (n-C8:0) => AMP + Octanoyl-ACP (n-C8:0ACP) + Diphosphate in the cytosol. Acyl-[acyl-carrier-protein] synthetase  (n-C8:0) (EC 6.2.1.), encoded by k79_93_119. MetaNetX MNXR95148.
- H+ + NADPH + Trans-Oct-2-enoyl-[acyl-carrier protein] => NADP+ + Octanoyl-ACP (n-C8:0ACP) in the cytosol. Enoyl-[acyl-carrier-protein] reductase (NADPH) (n-C8:0) (EC 2.3.1.86), encoded by k79_109_3. MetaNetX MNXR97868.
- 2 D-Alanine + ATP <=> ADP + D-Alanyl-D-alanine + H+ + Phosphate in the cytosol. D-alanine-D-alanine ligase (reversible) (EC 6.3.2.4), encoded by k79_71_10 or k79_93_82. Rhea 11224, 11225; KEGG R01150; MetaNetX MNXR95678.
- D-Alanyl-D-alanine + ATP + UDP-N-acetylmuramoyl-L-alanyl-D-gamma-glutamyl-meso-2,6-diaminopimelate => ADP + H+ + Phosphate + UDP-N-acetylmuramoyl-L-alanyl-D-glutamyl-meso-2,6-diaminopimeloyl-D-alanyl-D-alanine in the cytosol. UDP-N-acetylmuramoyl-L-alanyl-D-glutamyl-meso-2,6-diaminopimeloyl-D-alanyl-D-alanine synthetase (EC 6.3.2.10), encoded by k79_41_44 or k79_62_22 or k79_93_80. MetaNetX MNXR105094.
- Undecaprenyl phosphate + UDP-N-acetylmuramoyl-L-alanyl-D-glutamyl-meso-2,6-diaminopimeloyl-D-alanyl-D-alanine => Undecaprenyl-diphospho-N-acetylmuramoyl-L-alanyl-D-glutamyl-meso-2,6-diaminopimeloyl-D-alanyl-D-alanine + UMP in the cytosol. Phospho-N-acetylmuramoyl-pentapeptide-transferase (meso-2,6-diaminopimelate) (EC 2.7.8.13), encoded by k79_3_64. MetaNetX MNXR102373.
- UDP-N-acetyl-D-glucosamine + Undecaprenyl-diphospho-N-acetylmuramoyl-L-alanyl-D-glutamyl-meso-2,6-diaminopimeloyl-D-alanyl-D-alanine => H+ + Undecaprenyl-diphospho-N-acetylmuramoyl-(N-acetylglucosamine)-L-ala-D-glu-meso-2,6-diaminopimeloyl-D-ala-D-ala + UDP in the cytosol. UDP-N-acetylglucosamine-N-acetylmuramyl-(pentapeptide)pyrophosphoryl-undecaprenol N-acetylglucosamine transferase (EC 2.4.1.227), encoded by k79_17_40 or k79_3_67. Rhea 31227, 31228; KEGG R05032, R06174; MetaNetX MNXR139325.
- Dodecanoyl-CoA (n-C12:0CoA) + H2O => CoA + Dodecanoate (n-C12:0) + H+ in the cytosol. Fatty-acid-CoA thioesterase (dodecanoate) (EC 3.1.2.2), no gene assigned. MetaNetX MNXR99128.
- H2O + Tetradecanoyl-CoA (n-C14:0CoA) => CoA + H+ + Tetradecanoate (n-C14:0) in the cytosol. Fatty-acid-CoA thioesterase (tetradecanoate) (EC 3.1.2.2), no gene assigned. MetaNetX MNXR99129.
- H2O + Palmitoyl-CoA (n-C16:0CoA) => CoA + H+ + Hexadecanoate (n-C16:0) in the cytosol. Fatty-acid-CoA thioesterase (hexadecanoate) (EC 3.1.2.2, 3.1.2.22), no gene assigned. Rhea 16645, 16646; KEGG R01274; MetaNetX MNXR99131.
- H2O + Octadecenoyl-CoA (n-C18:1CoA) => CoA + H+ + Octadecenoate (n-C18:1) in the cytosol. Fatty-acid-CoA thioesterase (octadecenoate), no gene assigned. MetaNetX MNXR99134.
- ATP [cytosol] + CoA [cytosol] + H+ [periplasm] + Tetradecenoate (n-C14:1) [periplasm] => AMP [cytosol] + H+ [cytosol] + Diphosphate [cytosol] + Tetradecenoyl-CoA (n-C14:1CoA) [cytosol]. Fatty-acid-CoA ligase (tetradecenoate transport via vectoral Co-A coupling), no gene assigned. MetaNetX MNXR99149.
- H2O + Tetradecenoyl-CoA (n-C14:1CoA) => CoA + H+ + Tetradecenoate (n-C14:1) in the cytosol. Fatty-acid-CoA thioesterase (tetradecenoate), no gene assigned. MetaNetX MNXR99130.
- ATP [cytosol] + CoA [cytosol] + H+ [periplasm] + Hexadecenoate (n-C16:1) [periplasm] => AMP [cytosol] + H+ [cytosol] + Hexadecenoyl-CoA (n-C16:1CoA) [cytosol] + Diphosphate [cytosol]. Fatty-acid-CoA ligase (hexadecenoate transport via vectoral Co-A coupling), no gene assigned. MetaNetX MNXR99158.
- H2O + Hexadecenoyl-CoA (n-C16:1CoA) => CoA + H+ + Hexadecenoate (n-C16:1) in the cytosol. Fatty-acid-CoA thioesterase (hexadecenoate), no gene assigned. MetaNetX MNXR99132.
- Acetyl-CoA + D-Glucosamine 1-phosphate => N-Acetyl-D-glucosamine 1-phosphate + CoA + H+ in the cytosol. Glucosamine-1-phosphate N-acetyltransferase (EC 2.3.1.157, 2.3.1.4), encoded by k79_83_18. MetaNetX MNXR99841.
- N-Acetyl-D-glucosamine 1-phosphate + H+ + UTP => Diphosphate + UDP-N-acetyl-D-glucosamine in the cytosol. UDP-N-acetylglucosamine diphosphorylase (EC 2.7.7.23), encoded by k79_83_18. MetaNetX MNXR105033.
- Phosphoenolpyruvate + UDP-N-acetyl-D-glucosamine => Phosphate + UDP-N-acetyl-3-O-(1-carboxyvinyl)-D-glucosamine in the cytosol. UDP-N-acetylglucosamine 1-carboxyvinyltransferase (EC 2.5.1.7), encoded by k79_39_49. Rhea 18681, 18682; KEGG R00660; MetaNetX MNXR105032.
- H+ + NADPH + UDP-N-acetyl-3-O-(1-carboxyvinyl)-D-glucosamine => NADP+ + UDP-N-acetylmuramate in the cytosol. UDP-N-acetylenolpyruvoylglucosamine reductase (EC 1.3.1.98), encoded by k79_3_68. Rhea 12248, 12249; KEGG R03192; MetaNetX MNXR141027.
- L-Alanine + ATP + UDP-N-acetylmuramate => ADP + H+ + Phosphate + UDP-N-acetylmuramoyl-L-alanine in the cytosol. UDP-N-acetylmuramoyl-L-alanine synthetase (EC 6.3.2.8), encoded by k79_73_60. Rhea 23372, 23373; KEGG R03193; MetaNetX MNXR141024.
- ATP + D-Glutamate + UDP-N-acetylmuramoyl-L-alanine => ADP + H+ + Phosphate + UDP-N-acetylmuramoyl-L-alanyl-D-glutamate in the cytosol. UDP-N-acetylmuramoyl-L-alanyl-D-glutamate synthetase (EC 6.3.2.9), encoded by k79_3_65. Rhea 16429, 16430; KEGG R02783; MetaNetX MNXR105038.
- Meso-2,6-Diaminoheptanedioate + ATP + UDP-N-acetylmuramoyl-L-alanyl-D-glutamate => ADP + H+ + Phosphate + UDP-N-acetylmuramoyl-L-alanyl-D-gamma-glutamyl-meso-2,6-diaminopimelate in the cytosol. UDP-N-acetylmuramoyl-L-alanyl-D-glutamyl-meso-2,6-diaminopimelate synthetase (EC 6.3.2.13), encoded by k79_90_1. MetaNetX MNXR105013.
- D-Glucose 1-phosphate + H+ + UTP => Diphosphate + UDPglucose in the cytosol. UTP-glucose-1-phosphate uridylyltransferase (irreversible) (EC 2.7.7.64, 2.7.7.9), encoded by k79_20_23 or k79_21_8 or k79_25_14 or (k79_20_23 and k79_25_14). Rhea 19889, 19890; KEGG R00289; MetaNetX MNXR143121.
- D-Fructose 6-phosphate + L-Glutamine => D-Glucosamine 6-phosphate + L-Glutamate in the cytosol. Glutamine-fructose-6-phosphate transaminase (EC 2.6.1.16), encoded by k79_83_7 or k79_93_67. MetaNetX MNXR100107.
- D-Glucosamine 1-phosphate <=> D-Glucosamine 6-phosphate in the cytosol. Phosphoglucosamine mutase (EC 5.4.2.10), encoded by k79_81_9 or k79_93_66. Rhea 23424, 23425; KEGG R02060; MetaNetX MNXR102526.
- D-Glutamate <=> L-Glutamate in the cytosol. Glutamate racemase (EC 5.1.1.3), encoded by k79_71_30. Rhea 12813, 12814; KEGG R00260; MetaNetX MNXR100288.
- H2O + Undecaprenyl diphosphate => H+ + Phosphate + Undecaprenyl phosphate in the cytosol. Undecaprenyl-diphosphatase, encoded by k79_115_7 or k79_91_1. Rhea 17069, 17070; MetaNetX MNXR105042.
- H2O + Undecaprenyl diphosphate => H+ + Phosphate + Undecaprenyl phosphate in the extracellular space. Undecaprenyl-diphosphatase (periplasm), encoded by k79_115_7. Rhea 17069, 17070; MetaNetX MNXR105042.
- GDP-D-mannose + H2O => GMP + 2 H+ + D-Mannose 1-phosphate in the cytosol. GDP-mannose phyrophosphatase (EC 3.6.1.-, 3.6.1.21), no gene assigned. Rhea 27978, 27979; KEGG R00881; MetaNetX MNXR100092.
- GDP + H+ + D-Mannose 1-phosphate => GDP-D-mannose + Phosphate in the cytosol. Mannose-1-phosphate guanylyltransferase (GDP) (EC 2.7.7.22), encoded by k79_21_2 or k79_48_19. Rhea 12905, 12906; KEGG R00883; MetaNetX MNXR101376.

Genes: k79_93_228, k79_93_119, k79_71_10, k79_93_82, k79_109_3, k79_93_224, k79_83_18, k79_20_23, k79_21_8, k79_25_14, k79_83_7, k79_93_67, k79_71_30, k79_21_2, k79_48_19, k79_3_64, k79_81_9, k79_93_66, k79_90_1, k79_39_49, k79_17_40, k79_3_67, k79_3_65, k79_73_60, k79_3_68, k79_115_7, k79_91_1, k79_41_44, k79_62_22, k79_93_80